adenine and adenosine salvage II in an organism or community that the file does not name
Subsystem of ecoli_k12 (kshitijtandon/fisabio-gapseq-workshop), a genome-scale metabolic model of an organism or community that the file does not name. It holds 6 reactions and 6 genes.

1. Adenosine ribohydrolase, EC 3.2.2.7
   H2O + Adenosine -> Adenine + D-Ribose  (cytosol)
   Genes: NP_414571.1 or NP_415184.1 or NP_416667.1

2. AMP:diphosphate phospho-D-ribosyltransferase, EC 2.4.2.7
   Adenine + PRPP -> PPi + H+ + AMP  (cytosol)
   Genes: NP_414667.4 or NP_415002.1

3. Adenosine ribohydrolase, EC 3.2.2.7
   H2O + Adenosine <-> Adenine + beta-D-Ribofuranose  (cytosol)
   Genes: NP_414571.1 or NP_415184.1 or NP_416667.1

4. GMP:diphosphate 5-phospho-alpha-D-ribosyltransferase, EC 2.4.2.22
   PRPP + Guanine -> PPi + H+ + GMP  (cytosol)
   Genes: NP_414667.4 or NP_414773.1 or NP_415002.1

5. 1-(5'-Phosphoribosyl)-5-amino-4-imidazolecarboxamide:pyrophosphate phosphoribosyltransferase, EC 2.4.2.7
   PRPP + 5-Amino-4-imidazolecarboxyamide -> PPi + H+ + AICAR  (cytosol)
   Genes: NP_415002.1

6. adenine phosphoribosyltransferase, EC 2.4.2.7
   PPi + H+ + AICAR <-> PRPP + C04051  (cytosol)
   Genes: NP_415002.1

Genes: NP_414667.4, NP_415002.1, NP_414773.1, NP_414571.1, NP_415184.1, NP_416667.1